ccme_p (ZOROLOLO/Chroococcidiopsis_GEM): benzoyl-CoA degradation I (aerobic)
Organism: an organism or community that the file does not name
42 reactions and 5 genes.

1. Succinyl-CoA:acetyl-CoA C-acyltransferase (rxn00598_c0), EC 2.3.1.16, 2.3.1.9
   CoA + 3-Oxoadipyl-CoA -> Acetyl-CoA + Succinyl-CoA  (cytosol)
   Genes: NZ_CP083761_1_3065 or NZ_CP083761_1_3509

2. (S)-3-Hydroxybutanoyl-CoA:NAD+ oxidoreductase (rxn01451_c0), EC 1.1.1.35
   NAD + (S)-3-Hydroxybutyryl-CoA <-> H+ + NADH + Acetoacetyl-CoA  (cytosol)
   Genes: NZ_CP083761_1_2236 or NZ_CP083761_1_3066 or NZ_CP083762_1_676

3. 3-Hydroxypropionyl-CoA hydro-lyase (rxn02181_c0), EC 4.2.1.17
   3-Hydroxypropanoyl-CoA <-> H2O + Acrylyl-CoA  (cytosol)
   Genes: NZ_CP083761_1_3066

4. 3-Hydroxyisopentyl-CoA hydro-lyase (rxn02888_c0), EC 4.2.1.17
   3-Hydroxyisovaleryl-CoA <-> H2O + H+ + Dimethylacryloyl-CoA  (cytosol)
   Genes: NZ_CP083761_1_3066

5. (S)-3-Hydroxydodecanoyl-CoA hydro-lyase (rxn02911_c0), EC 4.2.1.17
   (S)-3-Hydroxydodecanoyl-CoA <-> H2O + (2E)-Dodecenoyl-CoA  (cytosol)
   Genes: NZ_CP083761_1_3066

6. (2S,3S)-3-Hydroxy-2-methylbutanoyl-CoA hydro-liase (rxn02934_c0), EC 4.2.1.17
   2-methyl-3-hydroxy-butyryl-CoA <-> H2O + Tiglyl-CoA  (cytosol)
   Genes: NZ_CP083761_1_3066

7. Enoyl-CoA-hydratase-1 (rxn13450_c0), EC 4.2.1.17
   H2O + H+ + Tiglyl-CoA <-> 3-Hydroxy-2-methyl-butyryl-CoA  (cytosol)
   Genes: NZ_CP083761_1_3066

8. (S)-3-Hydroxyisobutyryl-CoA hydro-lyase (rxn02949_c0), EC 4.2.1.17
   H2O + Methacrylyl-CoA <-> (S)-3-Hydroxyisobutyryl-CoA  (cytosol)
   Genes: NZ_CP083761_1_3066

9. (S)-3-Hydroxyhexadecanoyl-CoA:NAD+ oxidoreductase (rxn03239_c0), EC 1.1.1.35
   NAD + (S)-3-Hydroxyhexadecanoyl-CoA <-> H+ + NADH + 3-Oxopalmitoyl-CoA  (cytosol)
   Genes: NZ_CP083761_1_2236 or NZ_CP083761_1_3066 or NZ_CP083762_1_676

10. (S)-3-Hydroxyhexadecanoyl-CoA hydro-lyase (rxn03240_c0), EC 4.2.1.17
   (S)-3-Hydroxyhexadecanoyl-CoA <-> H2O + (2E)-Hexadecenoyl-CoA  (cytosol)
   Genes: NZ_CP083761_1_3066

11. (S)-3-Hydroxydodecanoyl-CoA:NAD+ oxidoreductase (rxn03242_c0), EC 1.1.1.35
   NAD + (S)-3-Hydroxydodecanoyl-CoA <-> H+ + NADH + 3-Oxododecanoyl-CoA  (cytosol)
   Genes: NZ_CP083761_1_2236 or NZ_CP083761_1_3066 or NZ_CP083762_1_676

12. (S)-Hydroxydecanoyl-CoA:NAD+ oxidoreductase (rxn03244_c0), EC 1.1.1.35
   NAD + (S)-Hydroxydecanoyl-CoA <-> H+ + NADH + 3-Oxodecanoyl-CoA  (cytosol)
   Genes: NZ_CP083761_1_2236 or NZ_CP083761_1_3066 or NZ_CP083762_1_676

13. (S)-Hydroxydecanoyl-CoA hydro-lyase (rxn03245_c0), EC 4.2.1.17
   (S)-Hydroxydecanoyl-CoA <-> H2O + (2E)-Decenoyl-CoA  (cytosol)
   Genes: NZ_CP083761_1_3066

14. (S)-Hydroxyoctanoyl-CoA:NAD+ oxidoreductase (rxn03246_c0), EC 1.1.1.35
   NAD + (S)-Hydroxyoctanoyl-CoA <-> H+ + NADH + 3-Oxooctanoyl-CoA  (cytosol)
   Genes: NZ_CP083761_1_2236 or NZ_CP083761_1_3066 or NZ_CP083762_1_676

15. (S)-Hydroxyoctanoyl-CoA hydro-lyase (rxn03247_c0), EC 4.2.1.17
   (S)-Hydroxyoctanoyl-CoA <-> H2O + (2E)-Octenoyl-CoA  (cytosol)
   Genes: NZ_CP083761_1_3066

16. (S)-Hydroxyhexanoyl-CoA:NAD+ oxidoreductase (rxn03249_c0), EC 1.1.1.35
   NAD + (S)-Hydroxyhexanoyl-CoA <-> H+ + NADH + 3-Oxohexanoyl-CoA  (cytosol)
   Genes: NZ_CP083761_1_2236 or NZ_CP083761_1_3066 or NZ_CP083762_1_676

17. (S)-Hydroxyhexanoyl-CoA hydro-lyase (rxn03250_c0), EC 4.2.1.17
   (S)-Hydroxyhexanoyl-CoA <-> H2O + (2E)-Hexenoyl-CoA  (cytosol)
   Genes: NZ_CP083761_1_3066

18. 3alpha,7alpha,24-trihydroxy-5beta-cholestanoyl-CoA:NAD+ oxidoreductase (rxn03287_c0), EC 1.1.1.35
   NAD + 3alpha,7alpha,24-Trihydroxy-5beta-cholestanoyl-CoA <-> H+ + NADH + 3alpha,7alpha-Dihydroxy-5beta-24-oxocholestanoyl-CoA  (cytosol)
   Genes: NZ_CP083761_1_2236 or NZ_CP083761_1_3066 or NZ_CP083762_1_676

19. 3alpha,7alpha,12alpha,24-tetrahydroxy-5beta-cholestanoyl-CoA:NAD+ oxidoreductase (rxn03289_c0), EC 1.1.1.35
   NAD + 3alpha,7alpha,12alpha,24-Tetrahydroxy-5beta-cholestanoyl-CoA <-> H+ + NADH + 3alpha,7alpha,12alpha-Trihydroxy-5beta-24-oxocholestanoyl-CoA  (cytosol)
   Genes: NZ_CP083761_1_2236 or NZ_CP083761_1_3066 or NZ_CP083762_1_676

20. 3alpha,7alpha,12alpha,24-tetrahydroxy-5beta-cholestanoyl-CoA:NAD+ oxidoreductase (rxn15495_c0), EC 1.1.1.35
   NAD + (24R,25R)-3alpha,7alpha,12alpha,24-Tetrahydroxy-5beta-cholestan-26- oyl-CoA <-> H+ + NADH + 3alpha,7alpha,12alpha-Trihydroxy-5beta-24-oxocholestanoyl-CoA  (cytosol)
   Genes: NZ_CP083761_1_2236 or NZ_CP083761_1_3066 or NZ_CP083762_1_676

21. (3S)-3-Hydroxyacyl-CoA:NAD+ oxidoreductase (rxn03860_c0), EC 1.1.1.35
   NAD + (Hydroxymethylphenyl)succinyl-CoA <-> H+ + NADH + Benzoylsuccinyl-CoA  (cytosol)
   Genes: NZ_CP083761_1_2236 or NZ_CP083761_1_3066 or NZ_CP083762_1_676

22. cis-2-Methyl-5-isopropylhexa-2,5-dienoyl-CoA hydro-lyase (rxn04274_c0), EC 4.2.1.17
   H2O + cis-2-Methyl-5-isopropylhexa-2,5-dienoyl-CoA <-> 3-Hydroxy-2,6-dimethyl-5-methylene-heptanoyl-CoA  (cytosol)
   Genes: NZ_CP083761_1_3066

23. trans-2-Methyl-5-isopropylhexa-2,5-dienoyl-CoA hydro-lyase (rxn04275_c0), EC 4.2.1.17
   H2O + trans-2-Methyl-5-isopropylhexa-2,5-dienoyl-CoA <-> 3-Hydroxy-2,6-dimethyl-5-methylene-heptanoyl-CoA  (cytosol)
   Genes: NZ_CP083761_1_3066

24. (S)-3-hydroxyacyl-CoA:NAD+ oxidoreductase (rxn04750_c0), EC 1.1.1.35
   H+ + NADH + 3-Oxoadipyl-CoA -> NAD + (3S)-3-Hydroxyadipyl-CoA  (cytosol)
   Genes: NZ_CP083761_1_2236 or NZ_CP083761_1_3066 or NZ_CP083762_1_676

25. (3S)-3-hydroxyacyl-CoA hydro-lyase (rxn04751_c0), EC 4.2.1.17
   H2O + 5-Carboxy-2-pentenoyl-CoA <-> H+ + (3S)-3-Hydroxyadipyl-CoA  (cytosol)
   Genes: NZ_CP083761_1_3066

26. (3S)-3-Hydroxyacyl-CoA:NAD+ oxidoreductase (rxn06037_c0), EC 1.1.1.35
   NAD + (S)-3-Hydroxyacyl-CoA <-> H+ + NADH + 3-Oxoacyl-CoA  (cytosol)
   Genes: NZ_CP083761_1_2236 or NZ_CP083761_1_3066 or NZ_CP083762_1_676

27. (3S)-3-Hydroxyacyl-CoA hydro-lyase (rxn06216_c0), EC 4.2.1.17
   (S)-3-Hydroxyacyl-CoA <-> H2O + trans-2-Enoyl-CoA  (cytosol)
   Genes: NZ_CP083761_1_3066

28. (3R)-3-Hydroxyacyl-CoA hydro-lyase (rxn06347_c0), EC 4.2.1.17
   (R)-3-Hydroxyacyl-CoA <-> H2O + cis-2,3-Dehydroacyl-CoA  (cytosol)
   Genes: NZ_CP083761_1_3066

29. (S)-3-Hydroxytetradecanoyl-CoA:NAD+ oxidoreductase (rxn06777_c0), EC 1.1.1.35
   H+ + NADH + 3-Oxotetradecanoyl-CoA -> NAD + (S)-3-Hydroxytetradecanoyl-CoA  (cytosol)
   Genes: NZ_CP083761_1_2236 or NZ_CP083761_1_3066 or NZ_CP083762_1_676

30. (S)-3-Hydroxytetradecanoyl-CoA hydro-lyase (rxn03241_c0), EC 4.2.1.17
   (S)-3-Hydroxytetradecanoyl-CoA <-> H2O + (2E)-Tetradecenoyl-CoA  (cytosol)
   Genes: NZ_CP083761_1_3066

31. rxn07679 (rxn07679_c0), EC 4.2.1.17
   3-Hydroxy-OPC8-CoA <-> H2O + trans-2-Enoyl-OPC8-CoA  (cytosol)
   Genes: NZ_CP083761_1_3066

32. rxn07680 (rxn07680_c0), EC 1.1.1.35
   NAD + 3-Hydroxy-OPC8-CoA <-> H+ + NADH + 3-Oxo-OPC8-CoA  (cytosol)
   Genes: NZ_CP083761_1_2236 or NZ_CP083761_1_3066 or NZ_CP083762_1_676

33. rxn07683 (rxn07683_c0), EC 4.2.1.17
   3-Hydroxy-OPC6-CoA <-> H2O + trans-2-Enoyl-OPC6-CoA  (cytosol)
   Genes: NZ_CP083761_1_3066

34. rxn07684 (rxn07684_c0), EC 1.1.1.35
   NAD + 3-Hydroxy-OPC6-CoA <-> H+ + NADH + 3-Oxo-OPC6-CoA  (cytosol)
   Genes: NZ_CP083761_1_2236 or NZ_CP083761_1_3066 or NZ_CP083762_1_676

35. rxn07687 (rxn07687_c0), EC 4.2.1.17
   3-Hydroxy-OPC4-CoA <-> H2O + trans-2-Enoyl-OPC4-CoA  (cytosol)
   Genes: NZ_CP083761_1_3066

36. rxn07688 (rxn07688_c0), EC 1.1.1.35
   NAD + 3-Hydroxy-OPC4-CoA <-> H+ + NADH + 3-Oxo-OPC4-CoA  (cytosol)
   Genes: NZ_CP083761_1_2236 or NZ_CP083761_1_3066 or NZ_CP083762_1_676

37. 3-hydroxy-5-methylhex-4-enoyl-CoA hydro-lyase (rxn07882_c0), EC 4.2.1.17
   H2O + (2E)-5-Methylhexa-2,4-dienoyl-CoA <-> 3-Hydroxy-5-methylhex-4-enoyl-CoA  (cytosol)
   Genes: NZ_CP083761_1_3066

38. 3-hydroxy-5-methylhex-4-enoyl-CoA:NAD+ oxidoreductase (rxn07883_c0), EC 1.1.1.35
   NAD + 3-Hydroxy-5-methylhex-4-enoyl-CoA <-> H+ + NADH + 5-Methyl-3-oxo-4-hexenoyl-CoA  (cytosol)
   Genes: NZ_CP083761_1_2236 or NZ_CP083761_1_3066 or NZ_CP083762_1_676

39. 3-hydroxyacyl-CoA dehydratase (3-hydroxyoctadecanoyl-CoA) (rxn08413_c0), EC 4.2.1.17
   (S)-3-Hydroxyoctadecanoyl-CoA <-> H2O + (2E)-Octadecenoyl-CoA  (cytosol)
   Genes: NZ_CP083761_1_3066

40. 3-hydroxyacyl-CoA dehydrogenase (3-oxooctadecanoyl-CoA) (rxn08700_c0), EC 1.1.1.35
   NAD + (S)-3-Hydroxyoctadecanoyl-CoA -> H+ + NADH + 3-Oxostearoyl-CoA  (cytosol)
   Genes: NZ_CP083761_1_2236 or NZ_CP083761_1_3066 or NZ_CP083762_1_676

41. Enoyl-CoA hydratase (rxn11152_c0), EC 4.2.1.17
   H2O + H+ + Methacrylyl-CoA <-> 3-Hydroxyisobutyryl-CoA  (cytosol)
   Genes: NZ_CP083761_1_3066

42. 3-Hydroxy-2-methylpropanoate:NAD+ oxidoreductase (rxn15510_c0), EC 1.1.1.35
   NAD + (2R)-3-hydroxy-2-methylpropanoate <-> H+ + NADH + (2S)-2-methyl-3-oxopropanoate  (cytosol)
   Genes: NZ_CP083761_1_2236 or NZ_CP083761_1_3066 or NZ_CP083762_1_676